Galactose metabolism in Streptococcus agalactiae ILRI112
Subsystem of AGORA2 Streptococcus agalactiae ILRI112, a genome-scale metabolic model of Streptococcus agalactiae ILRI112, version 2.01. It holds 7 reactions and 9 genes.

1. galactose-6-phosphate isomerase (GAL6PI), EC 5.3.1.26
   6-Phospho-D-galactose <-> D-Tagatose 6-phosphate  (cytosol)
   Genes: SAIL_19500 or SAIL_19490

2. Galactokinase (GALK), EC 2.7.1.6
   ATP + D-Galactose -> ADP + D-galactopyranose 1-phosphate + H+  (cytosol)
   Genes: SAIL_5450

3. Galactose-1-Phosphate Uridylyltransferase (GALT), EC 2.7.7.10, 2.7.7.64
   D-galactopyranose 1-phosphate + H+ + UTP <-> Diphosphate + UDP-D-galactose(2-)  (cytosol)
   Genes: SAIL_18120 or SAIL_5460

4. UDPglucose 4-Epimerase (UDPG4E), EC 5.1.3.2
   UDPglucose <-> UDP-D-galactose(2-)  (cytosol)
   Genes: SAIL_5470 or SAIL_19420

5. UDPglucose-Hexose-1-Phosphate Uridylyltransferase (UGLT), EC 2.7.7.12
   D-galactopyranose 1-phosphate + UDPglucose <-> D-Glucose 1-phosphate + UDP-D-galactose(2-)  (cytosol)

6. UTP-Glucose-1-Phosphate Uridylyltransferase (GALU), EC 2.7.7.9
   D-Glucose 1-phosphate + H+ + UTP <-> Diphosphate + UDPglucose  (cytosol)
   Genes: SAIL_4890

7. Tagatose-bisphosphate aldolase (TGBPA), EC 4.1.2.40
   D-Tagatose 1,6-biphosphate <-> Dihydroxyacetone phosphate + Glyceraldehyde 3-phosphate  (cytosol)
   Genes: SAIL_19470

Genes: SAIL_19500, SAIL_19490, SAIL_5450, SAIL_18120, SAIL_5460, SAIL_4890, SAIL_19470, SAIL_5470, SAIL_19420